Pathway: Riboflavin metabolism - Acidithiobacillus sp. M4-SHS-6
KEGG pathway acms00740
Organism: Acidithiobacillus sp. M4-SHS-6 (Prokaryotes > Bacteria > other Pseudomonadota > Acidithiobacillus)
Derived from the reference map by orthology, which does not show that the pathway is active here.
Only part of this genome's gene assignments is listed here.
Class: Metabolism > Metabolism of cofactors and vitamins

[Reactions]
GTP => 2,5-Diamino-6-(5-phospho-D-ribosylamino)pyrimidin-4(3H)-one. GTP + 4 H2O <=> Formate + 2,5-Diamino-6-(5-phospho-D-ribosylamino)pyrimidin-4(3H)-one + 2 Orthophosphate (R00425, EC 3.5.4.25). Catalysed by 3,4-dihydroxy 2-butanone 4-phosphate synthase / GTP cyclohydrolase II: ribB (ACJU26_14155).
2,5-Diamino-6-(5-phospho-D-ribosylamino)pyrimidin-4(3H)-one => 5-Amino-6-(5'-phosphoribosylamino)uracil. 2,5-Diamino-6-(5-phospho-D-ribosylamino)pyrimidin-4(3H)-one + H2O <=> 5-Amino-6-(5'-phosphoribosylamino)uracil + Ammonia (R03459, EC 3.5.4.26). Catalysed by diaminohydroxyphosphoribosylaminopyrimidine deaminase / 5-amino-6-(5-phosphoribosylamino)uracil reductase: ribD (ACJU26_14165).
5-Amino-6-(5'-phosphoribosylamino)uracil => 5-Amino-6-(5'-phospho-D-ribitylamino)uracil. 5-Amino-6-(5'-phospho-D-ribitylamino)uracil + NADP+ <=> 5-Amino-6-(5'-phosphoribosylamino)uracil + NADPH + H+ (R03458, EC 1.1.1.193). Catalysed by diaminohydroxyphosphoribosylaminopyrimidine deaminase / 5-amino-6-(5-phosphoribosylamino)uracil reductase: ribD.
D-Ribulose 5-phosphate => L-3,4-Dihydroxybutan-2-one 4-phosphate. D-Ribulose 5-phosphate <=> L-3,4-Dihydroxybutan-2-one 4-phosphate + Formate (R07281, EC 4.1.99.12). Catalysed by 3,4-dihydroxy 2-butanone 4-phosphate synthase / GTP cyclohydrolase II: ribB.
5-Amino-6-(1-D-ribitylamino)uracil + L-3,4-Dihydroxybutan-2-one 4-phosphate => 6,7-Dimethyl-8-(D-ribityl)lumazine. 5-Amino-6-(1-D-ribitylamino)uracil + L-3,4-Dihydroxybutan-2-one 4-phosphate <=> 6,7-Dimethyl-8-(D-ribityl)lumazine + 2 H2O + Orthophosphate (R04457, EC 2.5.1.78). Catalysed by 6,7-dimethyl-8-ribityllumazine synthase: ribE (ACJU26_14150).
